iTM686_biofuels.sbml3 (SystemsBioinformatics/cbmpy): Steroid biosynthesis
Organism: Synechocystis sp. PCC 6803
3 reactions and 2 genes.

- H+ + Nicotinamide adenine dinucleotide phosphate - reduced + 2 Farnesyl diphosphate → Nicotinamide adenine dinucleotide phosphate + 2 Diphosphate + Squalene in the cytosol. Squalene synthase (EC 2.5.1.21), encoded by sll0513.
- Squalene → Diploptene in the cytosol. squalene mutase (cyclizing) (EC 5.4.99.17), encoded by slr2089.
- H2O + Squalene → Diplopterol in the cytosol. squalene mutase (cyclizing) (EC 5.4.99.17), encoded by slr2089.